Path2Models BMID000000140733: genome-scale metabolic model of Helicobacter pylori (strain ATCC 700392 / 26695)
Generated automatically from KEGG and MetaCyc with the SuBliMinaL Toolbox for the Path2Models project (PMID 24180668). The file also holds 719 placeholder transport steps without genes, one for each metabolite, which are not listed.

The model has 623 reactions, 1380 metabolites and 337 genes. Metabolites by compartment: intracellular 674, extracellular 673, biomass 33.
The model assigns no subsystems; reactions are grouped by the KEGG pathway of their KEGG reaction, so a group may be only a fragment of its pathway. Arrows are two-way because the pipeline did not curate directions.

Subsystems (reactions, genes):
- Purine metabolism: 58, 36
- Fatty acid biosynthesis: 42, 10
- Pyrimidine metabolism: 38, 34
- Arginine and proline metabolism: 30, 16
- Glycolysis / Gluconeogenesis: 29, 22
- Phenylalanine, tyrosine and tryptophan biosynthesis: 27, 16
- Amino sugar and nucleotide sugar metabolism: 26, 20
- Aminoacyl-tRNA biosynthesis: 23, 26
- Alanine, aspartate and glutamate metabolism: 22, 14
- Cysteine and methionine metabolism: 21, 15
- Pyruvate metabolism: 20, 23
- Lipopolysaccharide biosynthesis: 20, 17
- Folate biosynthesis: 20, 14
- Glycerophospholipid metabolism: 19, 12
- Methane metabolism: 18, 17
- Pentose phosphate pathway: 18, 14
- Citrate cycle (TCA cycle): 18, 15
- Biotin metabolism: 17, 11
- Carbon fixation pathways in prokaryotes: 16, 25
- Terpenoid backbone biosynthesis: 16, 11
- Pantothenate and CoA biosynthesis: 16, 10
- Glycine, serine and threonine metabolism: 15, 13
- Glyoxylate and dicarboxylate metabolism: 15, 12
- Lysine biosynthesis: 14, 12
- Carbon fixation in photosynthetic organisms: 13, 11
- Peptidoglycan biosynthesis: 13, 9
- Fructose and mannose metabolism: 12, 8
- Reactions with no subsystem: 12, 21
- Glutathione metabolism: 12, 6
- Nicotinate and nicotinamide metabolism: 12, 7
- Porphyrin and chlorophyll metabolism: 12, 13
- Valine, leucine and isoleucine biosynthesis: 11, 2
- One carbon pool by folate: 10, 6
- Nitrogen metabolism: 10, 8
- Thiamine metabolism: 10, 7
- Valine, leucine and isoleucine degradation: 9, 12
- Ubiquinone and other terpenoid-quinone biosynthesis: 9, 5
- Riboflavin metabolism: 9, 6
- Propanoate metabolism: 8, 13
- Cyanoamino acid metabolism: 6, 4
- D-Glutamine and D-glutamate metabolism: 6, 6
- Phenylalanine metabolism: 6, 3
- Starch and sucrose metabolism: 5, 4
- Galactose metabolism: 5, 4
- Butanoate metabolism: 5, 10
- Biosynthesis of unsaturated fatty acids: 5, 4
- Taurine and hypotaurine metabolism: 5, 6
- Selenocompound metabolism: 5, 5
- Glycerolipid metabolism: 5, 5
- Lysine degradation: 4, 3
- Tyrosine metabolism: 4, 2
- Ether lipid metabolism: 4, 1
- Tryptophan metabolism: 3, 4
- Glucosinolate biosynthesis: 3, 1
- beta-Alanine metabolism: 3, 3
- Polycyclic aromatic hydrocarbon degradation: 3, 1
- Vitamin B6 metabolism: 3, 3
- Pentose and glucuronate interconversions: 2, 2
- Fatty acid degradation: 2, 1
- Synthesis and degradation of ketone bodies: 2, 3
- Benzoate degradation: 2, 2
- Atrazine degradation: 2, 3
- Sulfur metabolism: 2, 2
- Novobiocin biosynthesis: 2, 2
- Isoquinoline alkaloid biosynthesis: 2, 1
- Tropane, piperidine and pyridine alkaloid biosynthesis: 2, 1
- Styrene degradation: 2, 1
- D-Alanine metabolism: 2, 2
- Streptomycin biosynthesis: 2, 2
- Arachidonic acid metabolism: 2, 2
- alpha-Linolenic acid metabolism: 2, 1
- Inositol phosphate metabolism: 1, 1
- Fatty acid elongation: 1, 1
- Dioxin degradation: 1, 1
- Benzoxazinoid biosynthesis: 1, 1
- Butirosin and neomycin biosynthesis: 1, 1
- Tetracycline biosynthesis: 1, 4
- Aflatoxin biosynthesis: 1, 4
- Linoleic acid metabolism: 1, 1
- Zeatin biosynthesis: 1, 1
- Xylene degradation: 1, 1
- Biosynthesis of ansamycins: 1, 1
- Phosphonate and phosphinate metabolism: 1, 1
- Chloroalkane and chloroalkene degradation: 1, 1
- Aminobenzoate degradation: 1, 1
- Nitrotoluene degradation: 1, 4

Biomass reaction BIOMASS_REACTION: glycine + L-tyrosine zwitterion + L-aspartate(1-) + L-lysinium(1+) + L-threonine zwitterion + L-isoleucine zwitterion + L-leucine zwitterion + L-valine zwitterion + L-argininium(1+) + L-asparagine zwitterion + glutamate(1-) + L-glutamine zwitterion + L-proline + L-histidine zwitterion + L-alanine zwitterion + L-serine + L-cysteine zwitterion + L-methionine zwitterion + L-phenylalanine + L-tryptophan zwitterion + AMP + GMP(3-) + CMP + UMP(2-) + dAMP + dGMP(2-) + dCMP(2-) + dTMP + glycogen + ATP => ADP + phosphate + biomass